One subsystem of GCA_030284685.1 (dienerlab/2026_strain_course), a genome-scale metabolic model of an organism or community that the file does not name: 19 reactions.

- CoA + 3-Oxoadipyl-CoA -> Acetyl-CoA + Succinyl-CoA in the cytosol. Succinyl-CoA:acetyl-CoA C-acyltransferase (EC 2.3.1.16, 2.3.1.9), no gene assigned.
- Acetyl-CoA + Propionyl-CoA <-> CoA + 2-Methylacetoacetyl-CoA in the cytosol. acetyl-CoA:propanoyl-CoA 2-C-acetyltransferase (EC 2.3.1.16, 2.3.1.9), no gene assigned.
- Acetyl-CoA + Butyryl-CoA <-> CoA + 3-Oxohexanoyl-CoA in the cytosol. butanoyl-CoA:acetyl-CoA C-butanoyltransferase (EC 2.3.1.16, 2.3.1.9), no gene assigned.
- Acetyl-CoA + Octanoyl-CoA <-> CoA + 3-Oxodecanoyl-CoA in the cytosol. Octanoyl-CoA:acetyl-CoA C-acyltransferase (EC 2.3.1.16, 2.3.1.9), no gene assigned.
- Acetyl-CoA + Myristoyl-CoA <-> CoA + 3-Oxopalmitoyl-CoA in the cytosol. myristoyl-CoA:acetylCoA C-myristoyltransferase (EC 2.3.1.16, 2.3.1.9), no gene assigned.
- Acetyl-CoA + Decanoyl-CoA <-> CoA + 3-Oxododecanoyl-CoA in the cytosol. Decanoyl-CoA:acetyl-CoA C-acyltransferase (EC 2.3.1.16, 2.3.1.9), no gene assigned.
- Acetyl-CoA + Hexanoyl-CoA <-> CoA + 3-Oxooctanoyl-CoA in the cytosol. Hexanoyl-CoA:acetyl-CoA C-acyltransferase (EC 2.3.1.16, 2.3.1.9), no gene assigned.
- CoA + Benzoyl acetyl-CoA <-> H+ + Acetyl-CoA + Benzoyl-CoA in the cytosol. rxn03796 (EC 2.3.1.16, 2.3.1.9), no gene assigned.
- Acetyl-CoA + Acyl-CoA <-> CoA + 3-Oxoacyl-CoA in the cytosol. Acyl-CoA:acetyl-CoA C-acyltransferase (EC 2.3.1.16, 2.3.1.9), no gene assigned.
- Acetyl-CoA + Lauroyl-CoA <-> CoA + 3-Oxotetradecanoyl-CoA in the cytosol. Lauroyl-CoA:acetyl-CoA C-acyltransferase (EC 2.3.1.16, 2.3.1.9), no gene assigned.
- Acetyl-CoA + OPC6-CoA <-> CoA + 3-Oxo-OPC8-CoA in the cytosol. rxn07681 (EC 2.3.1.16, 2.3.1.9), no gene assigned.
- Acetyl-CoA + OPC4-CoA <-> CoA + 3-Oxo-OPC6-CoA in the cytosol. rxn07685 (EC 2.3.1.16, 2.3.1.9), no gene assigned.
- Acetyl-CoA + (+)-7-Isojasmonic acid CoA <-> CoA + 3-Oxo-OPC4-CoA in the cytosol. rxn07689 (EC 2.3.1.16, 2.3.1.9), no gene assigned.
- Acetyl-CoA + (4Z,7Z,10Z,13Z,16Z,19Z)-Docosahexaenoyl-CoA <-> CoA + (6Z,9Z,12Z,15Z,18Z,21Z)-3-Oxotetracosahexa-6,9,12,15,18,21-enoyl-CoA in the cytosol. rxn07727 (EC 2.3.1.16, 2.3.1.9), no gene assigned.
- Acetyl-CoA + (4Z,7Z,10Z,13Z,16Z)-Docosapentaenoyl-CoA <-> CoA + (6Z,9Z,12Z,15Z,18Z)-3-Oxotetracosapenta-6,9,12,15,18-enoyl-CoA in the cytosol. rxn07743 (EC 2.3.1.16, 2.3.1.9), no gene assigned.
- CoA + 7-Methyl-3-oxo-6-octenoyl-CoA <-> Acetyl-CoA + 5-Methylhex-4-enoyl-CoA in the cytosol. 7-methyl-3-oxo-6-octenoyl-CoA:acetyl-CoA C-acyltransferase (EC 2.3.1.16, 2.3.1.9), no gene assigned.
- CoA + 5-Methyl-3-oxo-4-hexenoyl-CoA <-> H+ + Acetyl-CoA + Dimethylacryloyl-CoA in the cytosol. 3-methylcrotonyl-CoA:acetyl-CoA C-acyltransferase (EC 2.3.1.16, 2.3.1.9), no gene assigned.
- CoA + 3alpha,7alpha-Dihydroxy-5beta-24-oxocholestanoyl-CoA -> Propionyl-CoA + Chenodeoxyglycocholoyl-CoA in the cytosol. acetyl-CoA C-acyltransferase, putative / 3-ketoacyl-CoA thiolase, putative (EC 2.3.1.16, 2.3.1.9), no gene assigned.
- CoA + 3-Oxostearoyl-CoA -> H+ + Acetyl-CoA + Palmitoyl-CoA in the cytosol. 3-ketoacyl-CoA thiolase (EC 2.3.1.16, 2.3.1.9), no gene assigned.

Subsystem: androstenedione degradation II (anaerobic)